RA11 (SystemsBioinformatics/pub-data): L-isoleucine biosynthesis III
Organism: Pseudomonas putida KT2440
3 reactions and 6 genes.

1. pyruvate:2-oxobutanoate acetaldehydetransferase (decarboxylating);acetohydroxybutanoate synthase;(S)-2-aceto-2-hydroxybutanoate synthase, EC 2.2.1.6
   2-oxobutanoate + H+ + pyruvate → (S)-2-aceto-2-hydroxybutanoate + CO2  (system)
   Genes: PP_1394 or PP_3723 or PP_4679 or PP_4680

2. (R)-2,3-dihydroxy-3-methylpentanoate isomeroreductase;2-aceto-2-hydroxy-butyrate:NADPH+ oxidoreductase (isomerizing), EC 1.1.1.86
   (S)-2-aceto-2-hydroxybutanoate + NADPH + H+ → (R)-2,3-dihydroxy-3-methylpentanoate + NADP+  (system)
   Genes: PP_4678

3. dihydroxy-acid dehydratase;2,3-dihydroxy-3-methylvalerate hydro-lyase;(R)-2,3-dihydroxy-3-methylpentanoate dehydratase, EC 4.2.1.9
   (R)-2,3-dihydroxy-3-methylpentanoate → (S)-3-methyl-2-oxopentanoate + H2O  (system)
   Genes: PP_5128